Oxidative Phosphorylation in Aeromonas hydrophila subsp hydrophila ATCC 7966
Subsystem of EMBL GEMs Aeromonas hydrophila subsp hydrophila ATCC 7966, a genome-scale metabolic model of Aeromonas hydrophila subsp hydrophila ATCC 7966. It holds 45 reactions and 67 genes.
The model file names no subsystems; reactions are grouped by the subsystem or pathway that their identifiers have in BiGG, VMH, KEGG or MetaCyc, so a group may be only a fragment of its pathway.

- ADP [cytosol] + Phosphate [cytosol] + 4 H+ [periplasm] -> ATP [cytosol] + 3 H+ [cytosol] + H2O [cytosol]. ATP synthase (four protons for one ATP) (periplasm) (EC 3.6.3.14), encoded by YP_858678.1 and YP_858679.1 and YP_858680.1 and YP_858681.1 and YP_858682.1 and YP_858683.1 and YP_858684.1 and YP_858685.1.
- 2 H+ [cytosol] + 0.5 O2 [cytosol] + Ubiquinol-8 [cytosol] -> H2O [cytosol] + Ubiquinone-8 [cytosol] + 2 H+ [extracellular space]. Cytochrome oxidase bd (ubiquinol-8: 2 protons), encoded by YP_858101.1 and YP_858102.1.
- 2 H+ [cytosol] + 0.5 O2 [cytosol] + Ubiquinol-8 [cytosol] -> H2O [cytosol] + Ubiquinone-8 [cytosol] + 2 H+ [periplasm]. Cytochrome oxidase bd (ubiquinol-8: 2 protons) (periplasm), encoded by YP_858101.1 and YP_858102.1.
- 4 H+ [cytosol] + 0.5 O2 [cytosol] + Ubiquinol-8 [cytosol] -> H2O [cytosol] + Ubiquinone-8 [cytosol] + 4 H+ [periplasm]. Cytochrome oxidase bo3 (ubiquinol-8: 4 protons) (periplasm), encoded by YP_857447.1 and YP_857448.1 and YP_857449.1 and YP_857450.1.
- Formate [cytosol] + 3 H+ [cytosol] + Ubiquinone-8 [cytosol] -> CO2 [cytosol] + Ubiquinol-8 [cytosol] + 2 H+ [extracellular space]. Formate dehydrogenase (quinone-8: 2 protons) (EC 1.2.2.1), encoded by YP_857009.1.
- Glycerol 3-phosphate + Ubiquinone-8 -> Dihydroxyacetone phosphate + Ubiquinol-8 in the cytosol. Glycerol-3-phosphate dehydrogenase (ubiquinone-8), encoded by YP_856188.1 or (YP_856975.1 and YP_856976.1).
- 2 H+ [cytosol] + H2 [cytosol] + Ubiquinone-8 [cytosol] -> Ubiquinol-8 [cytosol] + 2 H+ [extracellular space]. Hydrogenase (ubiquinone-8: 2 protons), encoded by YP_857036.1 and YP_857039.1.
- 2 H+ [cytosol] + H2 [cytosol] + Ubiquinone-8 [cytosol] -> Ubiquinol-8 [cytosol] + 2 H+ [periplasm]. Hydrogenase (ubiquinone-8: 2 protons) (periplasm), encoded by (YP_857036.1 and YP_857039.1) or (YP_857036.1 and YP_857037.1 and YP_857038.1 and YP_857039.1).
- L-Lactate + Ubiquinone-8 -> Pyruvate + Ubiquinol-8 in the cytosol. L-Lactate dehydrogenase (ubiquinone) (EC 1.1.2.3), encoded by YP_857067.1 and YP_857068.1 and YP_857069.1.
- 4 H+ [cytosol] + NADH [cytosol] + Ubiquinone-8 [cytosol] -> NAD+ [cytosol] + Ubiquinol-8 [cytosol] + 3 H+ [extracellular space]. NADH dehydrogenase (ubiquinone-8 & 3 protons) (EC 1.6.5.3), encoded by YP_856306.1 and YP_856307.1 and YP_856308.1 and YP_856309.1 and YP_856310.1 and YP_856311.1 and YP_856312.1 and YP_856313.1 and YP_856314.1 and YP_856315.1 and YP_856316.1 and YP_856317.1 and YP_856318.1.
- 4 H+ [cytosol] + NADH [cytosol] + Ubiquinone-8 [cytosol] -> NAD+ [cytosol] + Ubiquinol-8 [cytosol] + 3 H+ [periplasm]. NADH dehydrogenase (ubiquinone-8 & 3 protons) (periplasm) (EC 1.6.5.3), encoded by YP_856306.1 and YP_856307.1 and YP_856308.1 and YP_856309.1 and YP_856310.1 and YP_856311.1 and YP_856312.1 and YP_856313.1 and YP_856314.1 and YP_856315.1 and YP_856316.1 and YP_856317.1 and YP_856318.1.
- H+ + NADH + Ubiquinone-8 -> NAD+ + Ubiquinol-8 in the cytosol. NADH dehydrogenase (ubiquinone-8 ), encoded by YP_857094.1.
- H+ + NADPH + Ubiquinone-8 -> NADP+ + Ubiquinol-8 in the cytosol. NADPH Quinone Reductase (Ubiquinone-8), encoded by YP_855263.1.
- NAD+ + NADPH -> NADH + NADP+ in the cytosol. NAD transhydrogenase (EC 1.6.1.3), encoded by YP_858504.1 and YP_858505.1.
- 5 H+ + 3 NADH + Nitrite -> 2 H2O + 3 NAD+ + Ammonium in the cytosol. Nitrite Reductase (NADH) (EC 1.7.1.4), encoded by (YP_857896.1 and YP_857897.1) or (YP_858542.1 and YP_858543.1).
- FADH2 + Ubiquinone-8 -> FAD + Ubiquinol-8 in the cytosol. Succinate dehyrdogenase, encoded by YP_856454.1 and YP_856455.1 and YP_856456.1 and YP_856457.1.
- NADH [cytosol] + NADP+ [cytosol] + 2 H+ [extracellular space] -> 2 H+ [cytosol] + NAD+ [cytosol] + NADPH [cytosol]. NAD(P) transhydrogenase (EC 1.6.1.1), encoded by YP_858504.1 and YP_858505.1.
- NADH [cytosol] + NADP+ [cytosol] + 2 H+ [periplasm] -> 2 H+ [cytosol] + NAD+ [cytosol] + NADPH [cytosol]. NAD(P) transhydrogenase (periplasm) (EC 1.6.1.1), encoded by YP_858504.1 and YP_858505.1.
- H+ + NADPH + Oxidized thioredoxin -> NADP+ + Reduced thioredoxin in the cytosol. Thioredoxin reductase (NADPH) (EC 1.8.1.9), encoded by YP_856267.1 or YP_856394.1 or YP_856944.1 or (YP_854623.1 and YP_856394.1) or (YP_856394.1 and YP_856944.1).
- 0.5 O2 + 2 Ferrocytochrome c C42H53FeN8O6S2 -> H2O + 2 Ferricytochrome c in the cytosol. CYO1b, encoded by YP_856818.1 and YP_856819.1 and YP_856820.1 and YP_856821.1.
- 2 H+ [cytosol] + Ubiquinol-8 [cytosol] + 2 Ferricytochrome c [cytosol] -> Ubiquinone-8 [cytosol] + 2 H+ [periplasm] + 2 Ferrocytochrome c C42H53FeN8O6S2 [cytosol]. CYO1 KT, encoded by YP_858340.1 and YP_858341.1 and YP_858342.1.
- 2 H+ [cytosol] + Menaquinol 8 [cytosol] + 0.5 O2 [cytosol] -> H2O [cytosol] + Menaquinone 8 [cytosol] + 2 H+ [periplasm]. Cytochrome oxidase bd (menaquinol-8: 2 protons) (periplasm), encoded by YP_858101.1 and YP_858102.1.
- Glycerol 3-phosphate + Menaquinone 8 -> Dihydroxyacetone phosphate + Menaquinol 8 in the cytosol. Glycerol-3-phosphate dehydrogenase (menaquinone-8), encoded by YP_856975.1 and YP_856976.1.
- Menaquinol 8 [cytosol] + Dimethyl sulfoxide [extracellular space] -> Menaquinone 8 [cytosol] + Dimethyl sulfide [extracellular space] + H2O [extracellular space]. Dimethyl sulfoxide reductase (Menaquinol 8), encoded by YP_858473.1 and YP_858474.1.
- 2 H+ [cytosol] + H2 [cytosol] + Menaquinone 8 [cytosol] -> Menaquinol 8 [cytosol] + 2 H+ [periplasm]. Hydrogenase (menaquinone8: 2 protons) (periplasm), encoded by (YP_857036.1 and YP_857039.1) or (YP_857036.1 and YP_857037.1 and YP_857038.1 and YP_857039.1).
- Menaquinol 8 [cytosol] + Dimethyl sulfoxide [periplasm] -> Menaquinone 8 [cytosol] + Dimethyl sulfide [periplasm] + H2O [periplasm]. Dimethyl sulfoxide reductase (Menaquinol 8) (periplasm), encoded by YP_858473.1 and YP_858474.1.
- L-Lactate + Menaquinone 8 -> Menaquinol 8 + Pyruvate in the cytosol. L-Lactate dehydrogenase (menaquinone) (EC 1.1.2.3), encoded by YP_857067.1 and YP_857068.1 and YP_857069.1.
- Menaquinol 8 [cytosol] + H+ [extracellular space] + Trimethylamine N-oxide [extracellular space] -> Menaquinone 8 [cytosol] + H2O [extracellular space] + Trimethylamine [extracellular space]. Trimethylamine N-oxide reductase (menaquinol 8), encoded by YP_858473.1 and YP_858474.1.
- H+ + Menaquinone 8 + NADH -> Menaquinol 8 + NAD+ in the cytosol. NADH dehydrogenase (menaquinone-8 & 0 protons), encoded by YP_857094.1.
- Menaquinol 8 [cytosol] + H+ [periplasm] + Trimethylamine N-oxide [periplasm] -> Menaquinone 8 [cytosol] + H2O [periplasm] + Trimethylamine [periplasm]. Trimethylamine N-oxide reductase (menaquinol 8) (periplasm), encoded by YP_858473.1 and YP_858474.1.
- 4 H+ [cytosol] + Menaquinone 8 [cytosol] + NADH [cytosol] -> Menaquinol 8 [cytosol] + NAD+ [cytosol] + 3 H+ [periplasm]. NADH dehydrogenase (menaquinone-8 & 3 protons) (periplasm) (EC 1.6.5.3), encoded by YP_856306.1 and YP_856307.1 and YP_856308.1 and YP_856309.1 and YP_856310.1 and YP_856311.1 and YP_856312.1 and YP_856313.1 and YP_856314.1 and YP_856315.1 and YP_856316.1 and YP_856317.1 and YP_856318.1.
- 3 H+ [cytosol] + Menaquinone 8 [cytosol] + NADH [cytosol] -> Menaquinol 8 [cytosol] + NAD+ [cytosol] + 2 H+ [extracellular space]. NADH dehydrogenase (menaquinone-8 & 2 protons) (EC 1.6.5.3), encoded by YP_856306.1 and YP_856307.1 and YP_856308.1 and YP_856309.1 and YP_856310.1 and YP_856311.1 and YP_856312.1 and YP_856313.1 and YP_856314.1 and YP_856315.1 and YP_856316.1 and YP_856317.1 and YP_856318.1.
- 2-Demethylmenaquinol 8 [cytosol] + Dimethyl sulfoxide [extracellular space] -> 2-Demethylmenaquinone 8 [cytosol] + Dimethyl sulfide [extracellular space] + H2O [extracellular space]. Dimethyl sulfoxide reductase (Demethylmenaquinol 8), encoded by YP_858473.1 and YP_858474.1.
- 2-Demethylmenaquinone 8 + Glycerol 3-phosphate -> 2-Demethylmenaquinol 8 + Dihydroxyacetone phosphate in the cytosol. Glycerol-3-phosphate dehydrogenase (demethylmenaquinone-8) (EC 1.1.99.5), encoded by YP_856975.1 and YP_856976.1.
- 2-Demethylmenaquinol 8 [cytosol] + Dimethyl sulfoxide [periplasm] -> 2-Demethylmenaquinone 8 [cytosol] + Dimethyl sulfide [periplasm] + H2O [periplasm]. Dimethyl sulfoxide reductase (Demethylmenaquinol 8) (periplasm), encoded by YP_858473.1 and YP_858474.1.
- 2-Demethylmenaquinone 8 [cytosol] + 2 H+ [cytosol] + H2 [cytosol] -> 2-Demethylmenaquinol 8 [cytosol] + 2 H+ [extracellular space]. Hydrogenase (Demethylmenaquinone-8: 2 protons) (EC 1.18.99.1), encoded by YP_857036.1 and YP_857039.1.
- 2-Demethylmenaquinol 8 [cytosol] + Tetrathionate [periplasm] -> 2-Demethylmenaquinone 8 [cytosol] + 2 H+ [periplasm] + 2 Thiosulfate [periplasm]. Tetrathionate Dehydrogenase Demethylmenaquinol 8 periplasm, no gene assigned.
- 2-Demethylmenaquinone 8 [cytosol] + 2 H+ [cytosol] + H2 [cytosol] -> 2-Demethylmenaquinol 8 [cytosol] + 2 H+ [periplasm]. Hydrogenase (Demethylmenaquinone-8: 2 protons) (periplasm) (EC 1.18.99.1), encoded by (YP_857036.1 and YP_857039.1) or (YP_857036.1 and YP_857037.1 and YP_857038.1 and YP_857039.1).
- 2-Demethylmenaquinol 8 [cytosol] + H+ [extracellular space] + Trimethylamine N-oxide [extracellular space] -> 2-Demethylmenaquinone 8 [cytosol] + H2O [extracellular space] + Trimethylamine [extracellular space]. Trimethylamine N-oxide reductase (demethylmenaquinol 8), encoded by YP_858473.1 and YP_858474.1.
- 2-Demethylmenaquinone 8 [cytosol] + 4 H+ [cytosol] + NADH [cytosol] -> 2-Demethylmenaquinol 8 [cytosol] + NAD+ [cytosol] + 3 H+ [periplasm]. NADH dehydrogenase (demethylmenaquinone-8 & 3 protons) (periplasm) (EC 1.6.5.3), encoded by YP_856306.1 and YP_856307.1 and YP_856308.1 and YP_856309.1 and YP_856310.1 and YP_856311.1 and YP_856312.1 and YP_856313.1 and YP_856314.1 and YP_856315.1 and YP_856316.1 and YP_856317.1 and YP_856318.1.
- 2-Demethylmenaquinol 8 [cytosol] + H+ [periplasm] + Trimethylamine N-oxide [periplasm] -> 2-Demethylmenaquinone 8 [cytosol] + H2O [periplasm] + Trimethylamine [periplasm]. Trimethylamine N-oxide reductase (demethylmenaquinol 8) (periplasm), encoded by YP_858473.1 and YP_858474.1.
- 2-Demethylmenaquinone 8 [cytosol] + 3.8 H+ [cytosol] + NADH [cytosol] -> 2-Demethylmenaquinol 8 [cytosol] + NAD+ [cytosol] + 2.8 H+ [extracellular space]. NADH dehydrogenase (demethylmenaquinone-8 & 2.8 protons) (EC 1.6.5.3), encoded by YP_856306.1 and YP_856307.1 and YP_856308.1 and YP_856309.1 and YP_856310.1 and YP_856311.1 and YP_856312.1 and YP_856313.1 and YP_856314.1 and YP_856315.1 and YP_856316.1 and YP_856317.1 and YP_856318.1.
- 2-Demethylmenaquinone 8 + H+ + NADH -> 2-Demethylmenaquinol 8 + NAD+ in the cytosol. NADH dehydrogenase (demethylmenaquinone-8 & 0 protons), encoded by YP_857094.1.
- Fumarate + Ubiquinol-8 -> Ubiquinone-8 + Succinate in the cytosol. Fumarate reductase, encoded by YP_857699.1 and YP_857700.1 and YP_857701.1 and YP_857702.1.
- Ubiquinone-8 + Succinate -> Fumarate + Ubiquinol-8 in the cytosol. Succinate dehydrogenase (irreversible), encoded by YP_856454.1 and YP_856455.1 and YP_856456.1 and YP_856457.1.

Genes: YP_858678.1, YP_858679.1, YP_858680.1, YP_858681.1, YP_858682.1, YP_858683.1, YP_858684.1, YP_858685.1, YP_856818.1, YP_856819.1, YP_856820.1, YP_856821.1, YP_858340.1, YP_858341.1, YP_858342.1, YP_858101.1, YP_858102.1, YP_857447.1, YP_857448.1, YP_857449.1, YP_857450.1, YP_858473.1, YP_858474.1, YP_857009.1, YP_857699.1, YP_857700.1, YP_857701.1, YP_857702.1, YP_856188.1, YP_856975.1, YP_856976.1, YP_857036.1, YP_857039.1, YP_857037.1, YP_857038.1, YP_857067.1, YP_857068.1, YP_857069.1, YP_857094.1, YP_856306.1, YP_856307.1, YP_856308.1, YP_856309.1, YP_856310.1, YP_856311.1, YP_856312.1, YP_856313.1, YP_856314.1, YP_856315.1, YP_856316.1, YP_856317.1, YP_856318.1, YP_855263.1, YP_858504.1, YP_858505.1, YP_857896.1, YP_857897.1, YP_858542.1, YP_858543.1, YP_856454.1, YP_856455.1, YP_856456.1, YP_856457.1, YP_856267.1, YP_856394.1, YP_856944.1, YP_854623.1